One subsystem of AGORA2 Helicobacter pylori GAMchJs117Ai, a genome-scale metabolic model of Helicobacter pylori GAMchJs117Ai, version 2.01: 26 reactions and 32 genes.
Reactions are grouped by the subsystem they have in other AGORA2 strains.

- 1-Pyrroline-4-hydroxy-2-carboxylate + Water + proton ⇌ 2,5-Dioxopentanoate + Ammonium in the cytoplasm. 1-Pyrroline-4-hydroxy-2-carboxylate aminohydrolase (decyclizing) (EC 3.5.4.22), encoded by HMPREF1433_RS06310. MetaNetX MNXR93752.
- 5-Deoxyadenosine + Water → 5-deoxyribose + Adenine in the cytoplasm. 5-deoxyadenosine nuclosidase, no gene assigned.
- N(2)-acetyl-L-ornithine + Carbamoyl phosphate → N-Acetyl-L-citrulline + hydrogenphosphate in the cytoplasm. N-acetylornithine carbamoyltransferase (EC 2.1.3.9), encoded by HMPREF1433_RS06880 or WP_001975996.1. MetaNetX MNXR8742.
- S-Adenosyl-L-methionine + proton → S-Adenosylmethioninamine + Carbon dioxide in the cytoplasm. Adenosylmethionine Decarboxylase (EC 4.1.1.50), no gene assigned. Rhea 15984; KEGG R00178; MetaNetX MNXR95455.
- 4-Guanidinobutanamide + Water → 4-Guanidinobutanoate + Ammonium in the cytoplasm. amidase (EC 3.5.1.4), encoded by HMPREF1433_RS00615. MetaNetX MNXR81677.
- 4-Aminobutanoate + L-arginine ⇌ 4-Guanidinobutanoate + Ornithine in the cytoplasm. L-Arginine:glycine amidinotransferase, encoded by WP_001975793.1 or HMPREF1433_RS06260.
- 2-Oxoglutarate + Ornithine → L-Glutamate 5-semialdehyde + L-glutamate in the cytoplasm. ornithine transaminase (EC 2.6.1.13), no gene assigned. MetaNetX MNXR32050.
- Water + 2-Phenylacetamide → Ammonium + phenylacetate in the cytoplasm. amidase (EC 3.5.1.4), encoded by HMPREF1433_RS00615. MetaNetX MNXR81678.
- Acetamide + Water → Acetate + Ammonium in the cytoplasm. amidase (EC 3.5.1.4), encoded by HMPREF1433_RS00615. MetaNetX MNXR81680.
- Acrylamide + Water → acrylate + Ammonium in the cytoplasm. amidase (EC 3.5.1.4), encoded by HMPREF1433_RS00615. MetaNetX MNXR81681.
- L-arginine + proton → agmatinium(2+) + Carbon dioxide in the cytoplasm. arginine decarboxylase (EC 4.1.1.19), encoded by WP_001158584.1 or HMPREF1433_RS07130. MetaNetX MNXR778.
- agmatinium(2+) + Water → N-Carbamoylputrescine + Ammonium in the cytoplasm. Agmantine deiminase (EC 3.5.3.12), encoded by HMPREF1433_RS02525. MetaNetX MNXR81576.
- creatinine + Water + proton ⇌ N-Methylhydantoin + Ammonium in the cytoplasm. Creatinine iminohydrolase, encoded by WP_001956773.1 or HMPREF1433_RS04255 or HMPREF1433_RS04245.
- 2-Oxoglutarate + erythro-4-hydroxy-L-glutamate(1-) → 4-hydroxy-2-oxoglutarate(2-) + L-glutamate in the cytoplasm. L-Erythro-4-Hydroxyglutamate:2-Oxoglutarate Aminotransferase (EC 2.6.1.1), encoded by HMPREF1433_RS03275 or WP_001942562.1. MetaNetX MNXR33771.
- 4-hydroxy-2-oxoglutarate(2-) ⇌ glyoxylate + Pyruvate in the cytoplasm. 2-dehydro-3-deoxy-phosphogluconate aldolase (EC 4.1.2.14), encoded by (HMPREF1433_RS01445 and HMPREF1433_RS01445) or HMPREF1433_RS01445. MetaNetX MNXR1487.
- gamma-glutamyl-gamma-butyraldehyde + Water + Nicotinamide adenine dinucleotide phosphate ⇌ gamma-glutamyl-gamma aminobutyric acid + 2 proton + Nicotinamide adenine dinucleotide phosphate - reduced in the cytoplasm. gamma-glutamyl-gamma aminobutyric acid dehydrogenase (EC 1.2.1.-), encoded by WP_001975525.1 or HMPREF1433_RS05200. MetaNetX MNXR2598.
- gamma-glutamyl-gamma-butyraldehyde + Water + Nicotinamide adenine dinucleotide ⇌ gamma-glutamyl-gamma aminobutyric acid + 2 proton + Nicotinamide adenine dinucleotide - reduced in the cytoplasm. Gamma-glutamyl-gamma aminobutyric acid dehydrogenase, NAD (EC 1.2.1.-), encoded by HMPREF1433_RS05200 or WP_001975525.1. MetaNetX MNXR85589.
- ATP + Reduced glutathione + Spermidine → ADP + Glutathionylspermidine + proton + hydrogenphosphate in the cytoplasm. Glutathionylspermidine synthetase (EC 6.3.1.8), encoded by WP_001963569.1. MetaNetX MNXR2823.
- 5-Methylthioadenosine + Water → 5-Methylthio-D-ribose + Adenine in the cytoplasm. methylthioadenosine nucleosidase (EC 3.2.2.16), no gene assigned. MetaNetX MNXR3638.
- Nicotinamide adenine dinucleotide phosphate + L-proline ⇌ 1-Pyrroline-5-carboxylate + 2 proton + Nicotinamide adenine dinucleotide phosphate - reduced in the cytoplasm. L-ProlineNADP+ 5-oxidoreductase (EC 1.5.1.2), encoded by WP_001975125.1 or HMPREF1433_RS03505. MetaNetX MNXR7299.
- Nicotinamide adenine dinucleotide + L-proline → 1-Pyrroline-5-carboxylate + 2 proton + Nicotinamide adenine dinucleotide - reduced in the cytoplasm. L-ProlineNAD+ 5-Oxidoreductase (EC 1.5.1.2, 1.5.99.8), encoded by WP_001975125.1 or HMPREF1433_RS03505. Rhea 14108; KEGG R01248; MetaNetX MNXR102303.
- Flavin adenine dinucleotide oxidized + L-proline → 1-Pyrroline-5-carboxylate + Flavin adenine dinucleotide reduced + proton in the cytoplasm. Proline Dehydrogenase (EC 1.5.-.-, 1.5.99.8), encoded by HMPREF1433_RS02485. KEGG R10507; MetaNetX MNXR103187.
- trans-4-hydroxy-L-proline + Flavin adenine dinucleotide oxidized ⇌ L-1-Pyrroline-3-hydroxy-5-carboxylate + Flavin adenine dinucleotide reduced + proton in the cytoplasm. Proline dehydrogenase (trans-4-Hydroxy-L-proline) (EC 1.5.99.8), encoded by HMPREF1433_RS02485. MetaNetX MNXR85051.
- Putrescine + Spermidine ⇌ trimethylenediaminium + Homospermidine in the cytoplasm. Spermidine:putrescine 4-aminobutyltransferase, encoded by WP_025449873.1.
- 2 Putrescine ⇌ Homospermidine + Ammonium in the cytoplasm. Putrescine:putrescine 4-aminobutyltransferase (ammonia-forming), encoded by WP_025449873.1.
- Water + 2 proton + Urea → Carbon dioxide + 2 Ammonium in the cytoplasm. urease (EC 3.5.1.5), encoded by (HMPREF1433_RS02405 and HMPREF1433_RS02405 and HMPREF1433_RS02410) or ((WP_000583025.1 or HMPREF1433_RS02420) and (WP_000238762.1 or HMPREF1433_RS02430) and (HMPREF1433_RS02425 or WP_033722547.1) and HMPREF1433_RS02435) or HMPREF1433_RS04045. MetaNetX MNXR84402.

Subsystem: Arginine and proline metabolism